One subsystem of output_pathwaytools_LF82 (PaulineGHG/aucomana), a genome-scale metabolic model of an organism or community that the file does not name: 7 reactions and 8 genes.

reaction | equation | compartment | EC | gene rule | PMID
glycerate kinase 1 | D-glycerate + ATP => H+ + 2-phospho-D-glycerate + ADP | cytosol | - | (LF82_729) or (LF82_0804) or (LF82_0889) | -
enolase | 2-phospho-D-glycerate <=> H2O + phosphoenolpyruvate | cytosol | - | LF82_0562 | -
Phosphoenolpyruvate carboxylase | phosphoenolpyruvate + hydrogencarbonate => phosphate + oxaloacetate | cytosol | - | LF82_1696 | -
Malate dehydrogenase | (S)-malate + NAD+ <=> oxaloacetate + NADH + H+ | cytosol | - | LF82_1284 | -
phosphoglycerate mutase gpmB | 2-phospho-D-glycerate <=> 3-phospho-D-glycerate | cytosol | - | LF82_3719 | -
Serine hydroxymethyltransferase | L-serine + a tetrahydrofolate <=> a 5,10-methylenetetrahydrofolate + glycine + H2O | cytosol | - | LF82_0891 | -
formaldehyde thf binding | formaldehyde + a tetrahydrofolate => a 5,10-methylenetetrahydrofolate + H2O | cytosol | - | - | -

Subsystem: formaldehyde assimilation I (serine pathway)